Generated by homology with MetaCyc database (JunGeng/Microbiota-D3): Rubisco shunt
Organism: Bifidobacterium longum NCC2705
6 reactions and 5 genes.

- 2-phospho-D-glycerate ⇌ phosphoenolpyruvate + H2O in the system. enolase;phosphoglycerate enolase;phosphopyruvate hydratase (EC 4.2.1.11), encoded by NP_696193.1.
- ADP + phosphoenolpyruvate + H+ → ATP + pyruvate in the system. pyruvate kinase (EC 2.7.1.40), encoded by NP_696160.1.
- D-erythrose 4-phosphate + D-xylulose 5-phosphate ⇌ beta-D-fructofuranose 6-phosphate + D-glyceraldehyde 3-phosphate in the system. transketolase;D-fructose 6-phosphate:D-glyceraldehyde-3-phosphate glycolaldehydetransferase (EC 2.2.1.1), encoded by NP_695899.1.
- Sedoheptulose7-phosphate + D-glyceraldehyde 3-phosphate ⇌ ribose-5-phosphate + D-xylulose 5-phosphate in the system. transketolase;sedoheptulose-7-phosphate:D-glyceraldehyde-3-phosphate glycoaldehyde transferase (EC 2.2.1.1), encoded by NP_695899.1.
- ribose-5-phosphate ⇌ D-ribulose 5-phosphate in the system. ribose-5-phosphate isomerase;ribose-5-phosphate isomerase A;ribose 5-phosphate isomerase (EC 5.3.1.6), encoded by NP_696775.1.
- D-ribulose 5-phosphate ⇌ D-xylulose 5-phosphate in the system. ribulose-phosphate 3-epimerase;ribulose phosphate 3-epimerase;pentose-5-phosphate 3-epimerase (EC 5.1.3.1), encoded by NP_695934.1.

Genes: NP_695899.1, NP_696193.1, NP_695934.1, NP_696775.1, NP_696160.1